Tryptophan metabolism in Acinetobacter baumannii WC 692
Subsystem of AGORA2 Acinetobacter baumannii WC 692, a genome-scale metabolic model of Acinetobacter baumannii WC 692, version 2.01. It holds 11 reactions and 21 genes.

reaction | equation | compartment | EC | gene rule | PMID
Acetyl Coenzyme A C-Acetyltransferase | 2 Acetyl-CoA ⇌ Acetoacetyl-CoA + Coenzyme A | cytosol | 2.3.1.9 | (ACINWC692_RS18010 or ACINWC692_RS12145 or ACINWC692_RS07920 or ACINWC692_RS17970 or ACINWC692_RS20620) or (ACINWC692_RS09880 or ACINWC692_RS20540 or ACINWC692_RS18010 or ACINWC692_RS20345 or ACINWC692_RS12145 or ACINWC692_RS07920 or ACINWC692_RS17970 or ACINWC692_RS20620) | -
anthranilate synthase | chorismate + L-glutamine → anthranilate + L-glutamate + proton + Pyruvate | cytosol | 4.1.3.27 | 903913.3.2524_1.peg or 903913.3.3871_2.peg | -
anthranilate phosphoribosyltransferase | anthranilate + 5-Phospho-alpha-D-ribose 1-diphosphate → Diphosphate + N-(5-Phospho-D-ribosyl)anthranilate | cytosol | 2.4.2.18 | 903913.3.3874_5.peg | -
phosphoribosylanthranilate isomerase | N-(5-Phospho-D-ribosyl)anthranilate ⇌ 1-(2-Carboxyphenylamino)-1-deoxy-D-ribulose 5-phosphate | cytosol | 5.3.1.24 | 903913.3.2637_6.peg | -
indole-3-glycerol-phosphate synthase | 1-(2-Carboxyphenylamino)-1-deoxy-D-ribulose 5-phosphate + proton → C-(3-Indolyl)-glycerol 3-phosphate + Carbon dioxide + Water | cytosol | 4.1.1.48 | 903913.3.3875_9.peg | -
tryptophan synthase (indoleglycerol phosphate) | C-(3-Indolyl)-glycerol 3-phosphate + L-serine → Glyceraldehyde 3-phosphate + Water + L-tryptophan | cytosol | 4.2.1.20 | 903913.3.2638_11.peg or 903913.3.2644_10.peg | -
(1S,2R)-1-C-(indol-3-yl)glycerol 3-phosphate | C-(3-Indolyl)-glycerol 3-phosphate ⇌ Glyceraldehyde 3-phosphate + Indole | cytosol | 4.2.1.20 | ACINWC692_RS17890 and ACINWC692_RS17865 | -
tryptophan synthase (indole) | Indole + L-serine → Water + L-tryptophan | cytosol | 4.2.1.122, 4.2.1.20 | ACINWC692_RS17890 and ACINWC692_RS17865 | -
anthranilate synthase 2 | chorismate + Ammonium → anthranilate + Water + proton + Pyruvate | cytosol | 4.1.3.27 | ACINWC692_RS17300 and ACINWC692_RS23965 | -
N-Formyl-L-Kynurenine Amidohydrolase | N-formyl-L-kynurenine + Water → L-kynurenine + Formate + proton | cytosol | 3.5.1.9 | ACINWC692_RS16665 | -
3-Hydroxy-L-Kynurenine Hydrolase | Water + 3-hydroxy-L-kynurenine → 3-hydroxyanthranilate + L-alanine | cytosol | 3.7.1.3 | ACINWC692_RS16655 | -

Genes: ACINWC692_RS18010, ACINWC692_RS12145, ACINWC692_RS07920, ACINWC692_RS17970, ACINWC692_RS20620, ACINWC692_RS09880, ACINWC692_RS20540, ACINWC692_RS20345, 903913.3.3874_5.peg, 903913.3.2524_1.peg, 903913.3.3871_2.peg, ACINWC692_RS17300, ACINWC692_RS23965, ACINWC692_RS16665, ACINWC692_RS16655, 903913.3.3875_9.peg, 903913.3.2637_6.peg, 903913.3.2638_11.peg, 903913.3.2644_10.peg, ACINWC692_RS17890, ACINWC692_RS17865